Biosynthesis of nucleotide sugars - Halorhabdus utahensis
KEGG pathway hut01250
Organism: Halorhabdus utahensis (Prokaryotes > Archaea > Methanobacteriota > Halorhabdus)
Genes are placed on KEGG's reference pathway by orthology. The organism may not use every step.
Only part of this genome's gene assignments is listed here.
Class: Pathway map

dTDP-L-Rha biosynthesis, Glc-1P => dTDP-L-Rha (module M00793, complete in this genome)
1. D-Glucose 1-phosphate => dTDP-glucose. dTTP + D-Glucose 1-phosphate <=> Diphosphate + dTDP-glucose (R02328, EC 2.7.7.24). Catalysed by glucose-1-phosphate thymidylyltransferase: Huta_0991, Huta_1048, Huta_1140, Huta_2143, Huta_2710; UDP-N-acetylglucosamine diphosphorylase / glucose-1-phosphate thymidylyltransferase / UDP-N-acetylgalactosamine diphosphorylase / glucosamine-1-phosphate N-acetyltransferase / galactosamine-1-phosphate N-acetyltransferase: Huta_2917.
2. dTDP-glucose => dTDP-4-oxo-6-deoxy-D-glucose. dTDP-glucose <=> dTDP-4-oxo-6-deoxy-D-glucose + H2O (R06513, EC 4.2.1.46). Catalysed by dTDP-glucose 4,6-dehydratase: Huta_2146.
3. dTDP-4-oxo-6-deoxy-D-glucose <=> dTDP-4-dehydro-beta-L-rhamnose (R06514, EC 5.1.3.13). Catalysed by dTDP-4-dehydrorhamnose 3,5-epimerase: Huta_2142.
4. dTDP-4-dehydro-beta-L-rhamnose => dTDP-L-rhamnose. dTDP-L-rhamnose + NADP+ <=> dTDP-4-dehydro-beta-L-rhamnose + NADPH + H+ (R02777, EC 1.1.1.133). Catalysed by dTDP-4-dehydrorhamnose reductase: Huta_2145.

UDP-GlcNAc biosynthesis, prokaryotes, Fru-6P => UDP-GlcNAc (module M00909, complete in this genome)
1. D-Fructose 6-phosphate => D-Glucosamine 6-phosphate. Reaction R00768.
2. D-Glucosamine 6-phosphate => alpha-D-Glucosamine 1-phosphate. alpha-D-Glucosamine 1-phosphate <=> D-Glucosamine 6-phosphate (R02060, EC 5.4.2.10). Catalysed by phosphoglucosamine mutase: Huta_2253.
3. alpha-D-Glucosamine 1-phosphate => N-Acetyl-alpha-D-glucosamine 1-phosphate. Acetyl-CoA + alpha-D-Glucosamine 1-phosphate <=> CoA + N-Acetyl-alpha-D-glucosamine 1-phosphate (R05332, EC 2.3.1.157). Catalysed by UDP-N-acetylglucosamine diphosphorylase / glucose-1-phosphate thymidylyltransferase / UDP-N-acetylgalactosamine diphosphorylase / glucosamine-1-phosphate N-acetyltransferase / galactosamine-1-phosphate N-acetyltransferase: Huta_2917.
4. N-Acetyl-alpha-D-glucosamine 1-phosphate => UDP-N-acetyl-alpha-D-glucosamine. UTP + N-Acetyl-alpha-D-glucosamine 1-phosphate <=> Diphosphate + UDP-N-acetyl-alpha-D-glucosamine (R00416, EC 2.7.7.23). Catalysed by UDP-N-acetylglucosamine diphosphorylase / glucose-1-phosphate thymidylyltransferase / UDP-N-acetylgalactosamine diphosphorylase / glucosamine-1-phosphate N-acetyltransferase / galactosamine-1-phosphate N-acetyltransferase: Huta_2917.

UDP-ManNAcA biosynthesis, UDP-GlcNAc => UDP-ManNAcA (module M01014, complete in this genome)
1. UDP-N-acetyl-alpha-D-glucosamine <=> UDP-N-acetyl-D-mannosamine (R00420, EC 5.1.3.14). Catalysed by UDP-N-acetylglucosamine 2-epimerase (non-hydrolysing): Huta_1062.
2. UDP-N-acetyl-D-mannosamine => UDP-N-acetyl-D-mannosaminouronate. UDP-N-acetyl-D-mannosamine + 2 NAD+ + H2O <=> UDP-N-acetyl-D-mannosaminouronate + 2 NADH + 2 H+ (R03317, EC 1.1.1.336). Catalysed by UDP-N-acetyl-D-mannosaminuronic acid dehydrogenase: Huta_1063.

Further reactions
- alpha-D-Galactosamine 1-phosphate => N-Acetyl-alpha-D-galactosamine 1-phosphate. Acetyl-CoA + alpha-D-Galactosamine 1-phosphate <=> CoA + N-Acetyl-alpha-D-galactosamine 1-phosphate (R12242, EC 2.3.1.276). Catalysed by UDP-N-acetylglucosamine diphosphorylase / glucose-1-phosphate thymidylyltransferase / UDP-N-acetylgalactosamine diphosphorylase / glucosamine-1-phosphate N-acetyltransferase / galactosamine-1-phosphate N-acetyltransferase: Huta_2917.
- N-Acetyl-alpha-D-galactosamine 1-phosphate => UDP-N-acetyl-D-galactosamine. UTP + N-Acetyl-alpha-D-galactosamine 1-phosphate <=> Diphosphate + UDP-N-acetyl-D-galactosamine (R10183, EC 2.7.7.83). Catalysed by UDP-N-acetylglucosamine diphosphorylase / glucose-1-phosphate thymidylyltransferase / UDP-N-acetylgalactosamine diphosphorylase / glucosamine-1-phosphate N-acetyltransferase / galactosamine-1-phosphate N-acetyltransferase: Huta_2917.
- N-Acetylmuramic acid 6-phosphate => N-Acetylmuramate. N-Acetylmuramic acid 6-phosphate + H2O <=> N-Acetylmuramate + Orthophosphate (R11785, EC 3.1.3.105). Catalysed by N-acetyl-D-muramate 6-phosphate phosphatase: Huta_1478.
- alpha-D-Glucose => alpha-D-Glucose 6-phosphate. ATP + alpha-D-Glucose <=> ADP + alpha-D-Glucose 6-phosphate (R01786, EC 2.7.1.2). Catalysed by glucokinase: Huta_1474.
- UDP-glucose => UDP-glucuronate. UDP-glucose + H2O + 2 NAD+ <=> UDP-glucuronate + 2 NADH + 2 H+ (R00286, EC 1.1.1.22). Catalysed by UDPglucose 6-dehydrogenase: Huta_1141.
- alpha-D-Galactose => alpha-D-Galactose 1-phosphate. ATP + alpha-D-Galactose <=> ADP + alpha-D-Galactose 1-phosphate (R01092, EC 2.7.1.6). Catalysed by galactokinase: Huta_3018.
- UDP-glucose <=> UDP-alpha-D-galactose (R00291, EC 5.1.3.2). Catalysed by UDP-glucose 4-epimerase: Huta_0997.
- alpha-D-Glucose 6-phosphate <=> D-Fructose 6-phosphate (R13199, EC 5.3.1.9). Catalysed by glucose-6-phosphate isomerase: Huta_2126.
- UDP-glucose => UDP-6-sulfoquinovose. UDP-glucose + Sulfite <=> UDP-6-sulfoquinovose + H2O (R05775, EC 3.13.1.1). Catalysed by UDP-sulfoquinovose synthase: Huta_1116.
- D-Fructose => D-Fructose 6-phosphate. ATP + D-Fructose <=> ADP + D-Fructose 6-phosphate (R00760, EC 2.7.1.4). Catalysed by fructokinase: Huta_0501.

Modules complete in this genome
- dTDP-L-Rha biosynthesis, Glc-1P => dTDP-L-Rha (M00793)
- UDP-GlcNAc biosynthesis, prokaryotes, Fru-6P => UDP-GlcNAc (M00909)
- UDP-ManNAcA biosynthesis, UDP-GlcNAc => UDP-ManNAcA (M01014)
